Riboflavin metabolism in Lacticaseibacillus paracasei
Subsystem of Lactobacillus paracasei strain DPC4536 (Tjmoutinho/Lactobacillus), a genome-scale metabolic model of Lacticaseibacillus paracasei. It holds 3 reactions and 2 genes.
The model file names no subsystems; reactions are grouped by the subsystem or pathway that their identifiers have in BiGG, VMH, KEGG or MetaCyc, so a group may be only a fragment of its pathway.

reaction | equation | compartment | EC | gene rule | PMID
rxn00392_c: ATP:riboflavin 5'-phosphotransferase | ATP + Riboflavin ⇌ ADP + FMN + H+ | cytosol | 2.7.1.26 | 1597__SBML_DOTsSBML_DOT__peg_._1746 and 1597__SBML_DOTsSBML_DOT__peg_._1746 | -
rxn00122_c: ATP:FMN adenylyltransferase | ATP + FMN → PPi + FAD | cytosol | 2.7.7.2 | 1597__SBML_DOTsSBML_DOT__peg_._1746 and 1597__SBML_DOTsSBML_DOT__peg_._1746 | -
rxn02475_c: 2,5-Diamino-6-hydroxy-4-(5-phosphoribosylamino)-pyrimidine 2-aminohydrolase | H2O + H+ + 2,5-Diamino-6-(5'-phosphoribosylamino)-4-pyrimidineone → NH3 + 5-Amino-6--5-phosphoribosylaminouracil | cytosol | 3.5.4.26 | 1597__SBML_DOTsSBML_DOT__peg_._1186 | -